One subsystem of AGORA2 Lactobacillus amylovorus GRL 1112, a genome-scale metabolic model of Lactobacillus amylovorus GRL 1112, version 2.01: 15 reactions and 17 genes.
Reactions are grouped by the subsystem they have in other AGORA2 strains.

reaction | equation | compartment | EC | gene rule | PMID
Deoxyribokinase | ATP + 2-deoxy-D-ribose → 2-deoxy-D-ribose 5-phosphate(2-) + ADP + H+ | cytoplasm | 2.7.1.15 | g.3001.peg.1184 | -
2-Deoxy-D-ribose-5-phosphate acetaldehyde-lyase | 2-deoxy-D-ribose 5-phosphate(2-) ⇌ Acetaldehyde + Glyceraldehyde 3-phosphate | cytoplasm | 4.1.2.4 | g.3001.peg.665 | -
beta-D-Glucose-6-phosphateNADP+ 1-oxoreductase | beta-D-glucose 6-phosphate + NADP+ ⇌ 6-phospho-D-glucono-1,5-lactone + H+ + NADPH | cytoplasm | 1.1.1.49 | 695560.3.428_46.peg | -
6-Phosphogluconolactonase | 6-phospho-D-glucono-1,5-lactone + H2O → 6-Phospho-D-gluconate + H+ | cytoplasm | 3.1.1.31 | 695560.3.672_32.peg | -
Phosphogluconate Dehydrogenase | 6-Phospho-D-gluconate + NADP+ → CO2 + NADPH + D-ribulose 5-phosphate(2-) | cytoplasm | 1.1.1.351, 1.1.1.44 | 695560.3.2112_18.peg | -
Ribulose 5-Phosphate 3-Epimerase | D-ribulose 5-phosphate(2-) ⇌ D-xylulose 5-phosphate(2-) | cytoplasm | 5.1.3.1 | g.3001.peg.639 or g.3001.peg.19 | -
D-Xylulose 5-phosphate D-glyceraldehyde-3-phosphate-lyase | phosphate + D-xylulose 5-phosphate(2-) → Acetyl phosphate + Glyceraldehyde 3-phosphate + H2O | cytoplasm | 4.1.2.22 | g.3001.peg.1440 | -
Ribose-5-Phosphate Isomerase | alpha-D-Ribose 5-phosphate ⇌ D-ribulose 5-phosphate(2-) | cytoplasm | 5.3.1.6 | 695560.3.614_39.peg | -
glucose 6-phosphate dehydrogenase | D-Glucose 6-phosphate + NADP+ → 6-phospho-D-glucono-1,5-lactone + H+ + NADPH | cytoplasm | - | 695560.3.428_46.peg | -
gluconokinase | ATP + D-gluconate → 6-Phospho-D-gluconate + ADP + H+ | cytoplasm | 2.7.1.12 | g.3001.peg.1166 or g.3001.peg.1166 | -
ATPSedoheptulose 7-phosphate 1-phosphotransferase | ATP + Sedoheptulose 7-phosphate → ADP + H+ + Sedoheptulose 1,7-bisphosphate | cytoplasm | 2.7.1.11 | g.3001.peg.2079 or g.3001.peg.1232 or g.3001.peg.1084 | -
Sedoheptulose 1,7-bisphosphate D-glyceraldehyde-3-phosphate-lyase | Sedoheptulose 1,7-bisphosphate ⇌ Dihydroxyacetone phosphate + D-Erythrose 4-phosphate | cytoplasm | 4.1.2.13 | g.3001.peg.251 | -
Phosphopentomutase | alpha-D-Ribose 1-phosphate ⇌ alpha-D-Ribose 5-phosphate | cytoplasm | 5.4.2.-, 5.4.2.2, 5.4.2.7 | g.3001.peg.1784 | -
Phosphoribosylpyrophosphate Synthetase | ATP + alpha-D-Ribose 5-phosphate ⇌ AMP + H+ + 5-Phospho-alpha-D-ribose 1-diphosphate | cytoplasm | 2.7.6.1 | g.3001.peg.1488 or g.3001.peg.659 | -
Ribokinase | ATP + D-ribose → ADP + H+ + alpha-D-Ribose 5-phosphate | cytoplasm | 2.7.1.15 | g.3001.peg.1184 | -

Genes: g.3001.peg.1184, g.3001.peg.665, g.3001.peg.251, 695560.3.428_46.peg, 695560.3.2112_18.peg, g.3001.peg.1166, g.3001.peg.2079, g.3001.peg.1232, g.3001.peg.1084, 695560.3.672_32.peg, g.3001.peg.1784, g.3001.peg.1488, g.3001.peg.659, g.3001.peg.639, g.3001.peg.19, 695560.3.614_39.peg, g.3001.peg.1440

Subsystem: Pentose phosphate pathway